De Novo Triacylglycerol Biosynthesis TG(20:0/14:1(9Z)/16:1(9Z)) (SMP0019025, PW019900)

Organism: Homo sapiens
Category: Metabolite Pathway / Metabolic

Description
A triglyceride (TG, triacylglycerol, TAG, or triacylglyceride) is an ester derived from glycerol and three fatty acids. Triglycerides are the main constituents of body fat in humans and other animals, as well as vegetable fat. They are also present in the blood to enable the bidirectional transference of adipose fat and blood glucose from the liver, and are a major component of human skin oils. (Wikipedia) De novo biosynthesis of triglycerides is also known as the phosphatidic acid pathway, and it is mainly associated with the liver and adipose tissue. All membrane-localized enzymes are coloured dark green in the image. First, dihydroxyacetone phosphate (or glycerone phosphate) from glycolysis is used by the cytosolic enzyme glycerol-3-phosphate dehydrogenase [NAD(+)] to synthesize sn-glycerol 3-phosphate. Second, the mitochondrial outer membrane enzyme glycerol-3-phosphate acyltransferase esterifies an acyl-group to the sn-1 position of sn-glycerol 3-phosphate to form 1-acyl-sn-glycerol 3-phosphate (lysophosphatidic acid or LPA). The next three steps are localized to the endoplasmic reticulum membrane. The enzyme 1-acyl-sn-glycerol-3-phosphate acyltransferase converts LPA into phosphatidic acid (1,2-diacyl-sn-glycerol 3-phosphate) by esterifying an acyl-group to the sn-2 position of the glycerol backbone. Next, magnesium-dependent phosphatidate phosphatase catalyzes the conversion of phosphatidic acid into diacylglycerol. Last, the enzyme diacylglycerol O-acyltransferase synthesizes triacylglycerol from diacylglycerol and a fatty acyl-CoA.

Reactions
1. NADH + Dihydroxyacetone phosphate + Hydrogen Ion => NAD + Glycerol 3-phosphate; catalysed by Glycerol-3-phosphate dehydrogenase [NAD(+)], cytoplasmic (GPD1)
2. Eicosanoyl-CoA + Glycerol 3-phosphate => Coenzyme A + LPA(20:0/0:0); catalysed by Glycerol-3-phosphate acyltransferase 1, mitochondrial (GPAM)
3. LPA(20:0/0:0) + Myristoleoyl-CoA => Coenzyme A + PA(20:0/14:1(9Z)); catalysed by 1-acyl-sn-glycerol-3-phosphate acyltransferase alpha (AGPAT1)
4. Water + PA(20:0/14:1(9Z)) => DG(20:0/14:1(9Z)/0:0) + Phosphate; catalysed by Phosphatidate phosphatase LPIN1 (LPIN1)
5. DG(20:0/14:1(9Z)/0:0) + Palmitoleyl-CoA => Coenzyme A + TG(20:0/14:1(9Z)/16:1(9Z)); catalysed by Diacylglycerol O-acyltransferase 1 (DGAT1)

Linked pathways
Glycolysis via Dihydroxyacetone phosphate

Proteins
Glycerol-3-phosphate acyltransferase 1, mitochondrial (GPAM, Q9HCL2); Glycerol-3-phosphate dehydrogenase [NAD(+)], cytoplasmic (GPD1, P21695); 1-acyl-sn-glycerol-3-phosphate acyltransferase alpha (AGPAT1, Q99943); Diacylglycerol O-acyltransferase 1 (DGAT1, O75907); Phosphatidate phosphatase LPIN1 (LPIN1, Q14693)

Metabolites
Coenzyme A; DG(20:0/14:1(9Z)/0:0); Dihydroxyacetone phosphate; Eicosanoyl-CoA; Glycerol 3-phosphate; Hydrogen Ion; LPA(20:0/0:0); Myristoleoyl-CoA; NAD; NADH; PA(20:0/14:1(9Z)); Palmitoleyl-CoA; Phosphate; TG(20:0/14:1(9Z)/16:1(9Z)); Water

References
PMID 18238778, PMID 21873652, PMID 16214399, PMID 8944226, PMID 24549054, PMID 7772607, PMID 14702039, PMID 17974005